One subsystem of Oscillatoria-nigro-viridis (paromita98/RECONSTRUCTION-OF-GENOME-SCALE-METABOLIC-MODEL), a genome-scale metabolic model of an organism or community that the file does not name: 71 reactions and 10 genes.

1. L-Leucine:2-oxoglutarate aminotransferase, EC 2.6.1.42
   2-Oxoglutarate + L-Leucine ⇌ L-Glutamate + 4MOP  (cytosol)
   Genes: NC_019729_1_4622388_4621483

2. L-Valine:2-oxoglutarate aminotransferase, EC 2.6.1.42
   2-Oxoglutarate + L-Valine ⇌ L-Glutamate + 3-Methyl-2-oxobutanoate  (cytosol)
   Genes: NC_019729_1_4622388_4621483

3. L-Isoleucine:2-oxoglutarate aminotransferase, EC 2.6.1.42
   2-Oxoglutarate + L-Isoleucine ⇌ L-Glutamate + 3MOP  (cytosol)
   Genes: NC_019729_1_4622388_4621483

4. (S)-3-methyl-2-oxopentanoate:NAD+ 2-oxidoreductase (CoA-methylbutanoylating), EC 1.2.1.25
   NAD + CoA + 3MOP → CO2 + NADH + 2-Methylbutyryl-CoA  (cytosol)
   Genes: NC_019729_1_2086863_2087807

5. 3-methyl-2-oxobutanoate:NAD+ oxidoreductase (CoA-mehtylpropanoylating), EC 1.2.1.25
   NAD + CoA + 3-Methyl-2-oxobutanoate → CO2 + NADH + Isobutyryl-CoA  (cytosol)
   Genes: NC_019729_1_2086863_2087807

6. 4-methyl-2-oxopentanoate:NAD+ oxidoreductase (CoA-mehtylpropanoylating), EC 1.2.1.25
   NAD + CoA + 4MOP → CO2 + NADH + Isovaleryl-CoA  (cytosol)
   Genes: NC_019729_1_2086863_2087807

7. Dodecanoyl-[acyl-carrier protein]:malonyl-CoA C-acyltransferase(decarboxylating, oxoacyl- and enoyl-reducing), EC 1.3.1.9
   H+ + NADH + (2E)-Dodecenoyl-[acp] → NAD + Dodecanoyl-ACP  (cytosol)
   Genes: NC_019729_1_6474350_6475123

8. dodecanoyl-[acyl-carrier-protein]:malonyl-[acyl-carrier-protein] C-acyltransferase (decarboxylating), EC 2.3.1.179, 2.3.1.41
   H+ + Dodecanoyl-ACP + Malonyl-acyl-carrierprotein- → CO2 + 3-oxotetradecanoyl-acp + ACP  (cytosol)
   Genes: NC_019729_1_1586408_1585446 or NC_019729_1_2585657_2584425

9. (3R)-3-Hydroxytetradecanoyl-[acyl-carrier-protein]:NADP+ oxidoreductase, EC 1.1.1.100
   NADP + HMA ⇌ H+ + NADPH + 3-oxotetradecanoyl-acp  (cytosol)
   Genes: NC_019729_1_5991092_5991823

10. Dodecanoyl-[acyl-carrier-protein] hydrolase, EC 3.1.2.21
   H2O + Dodecanoyl-ACP → H+ + ACP + ddca  (cytosol)
   Genes: NC_019729_1_3265960_3268197 or NC_019729_1_4676274_4674046 or NC_019763_1_259536_257080

11. (3R)-3-Hydroxybutanoyl-[acyl-carrier-protein] hydro-lyase, EC 4.2.1.59, 4.2.1.58, 4.2.1.60, 4.2.1.61
   (R)-3-Hydroxybutanoyl-[acyl-carrier protein] → H2O + But-2-enoyl-[acyl-carrier protein]  (cytosol)

12. Butyryl-[acyl-carrier protein]:malonyl-CoA C-acyltransferase(decarboxylating, oxoacyl- and enoyl-reducing), EC 1.3.1.9
   H+ + NADH + But-2-enoyl-[acyl-carrier protein] → NAD + Butyryl-ACP  (cytosol)
   Genes: NC_019729_1_6474350_6475123

13. butyryl-[acyl-carrier protein]:malonyl-[acyl-carrier-protein] C-acyltransferase (decarboxylating), EC 2.3.1.179, 2.3.1.41
   H+ + Butyryl-ACP + Malonyl-acyl-carrierprotein- → CO2 + 3-Oxohexanoyl-[acp] + ACP  (cytosol)
   Genes: NC_019729_1_1586408_1585446 or NC_019729_1_2585657_2584425

14. (3R)-3-Hydroxyhexanoyl-[acyl-carrier-protein]:NADP+ oxidoreductase, EC 1.1.1.100
   NADP + D-3-Hydroxyhexanoyl-[acp] ⇌ H+ + NADPH + 3-Oxohexanoyl-[acp]  (cytosol)
   Genes: NC_019729_1_5991092_5991823

15. Butyryl-[acyl-carrier protein]:malonyl-CoA C-acyltransferase(decarboxylating, oxoacyl- and enoyl-reducing and thioester-hydrolysing), EC 1.3.1.39, 1.3.1.10
   H+ + NADPH + But-2-enoyl-[acyl-carrier protein] → NADP + Butyryl-ACP  (cytosol)
   Genes: NC_019729_1_6474341_6475099

16. 3-hydroxyacyl-[acyl-carrier-protein] dehydratase (n-C4:0), EC 4.2.1.59, 4.2.1.58, 4.2.1.60, 4.2.1.61
   (R)-3-Hydroxyacyl-[acyl-carrier protein] ⇌ H2O + But-2-enoyl-[acyl-carrier protein]  (cytosol)

17. (3R)-3-Hydroxybutanoyl-[acyl-carrier-protein] hydro-lyase, EC 2.3.1.86
   D-3-Hydroxyhexanoyl-[acp] ⇌ H2O + (2E)-Hexenoyl-[acp]  (cytosol)

18. Hexanoyl-[acyl-carrier protein]:malonyl-CoA C-acyltransferase(decarboxylating, oxoacyl- and enoyl-reducing), EC 1.3.1.9
   H+ + NADH + (2E)-Hexenoyl-[acp] → NAD + Hexanoyl-ACP  (cytosol)
   Genes: NC_019729_1_6474350_6475123

19. hexanoyl-[acyl-carrier protein]:malonyl-[acyl-carrier-protein] C-acyltransferase (decarboxylating), EC 2.3.1.179, 2.3.1.41
   H+ + Hexanoyl-ACP + Malonyl-acyl-carrierprotein- → CO2 + 3-oxooctanoyl-acp + ACP  (cytosol)
   Genes: NC_019729_1_1586408_1585446 or NC_019729_1_2585657_2584425

20. (3R)-3-Hydroxyoctanoyl-[acyl-carrier-protein]:NADP+ oxidoreductase, EC 1.1.1.100
   NADP + (R)-3-Hydroxyoctanoyl-[acyl-carrier protein] ⇌ H+ + NADPH + 3-oxooctanoyl-acp  (cytosol)
   Genes: NC_019729_1_5991092_5991823

21. Hexanoyl-[acyl-carrier protein]:oxoacyl- and enoyl-reducing and thioester-hydrolysing), EC 1.3.1.39, 1.3.1.10
   H+ + NADPH + (2E)-Hexenoyl-[acp] → NADP + Hexanoyl-ACP  (cytosol)
   Genes: NC_019729_1_6474341_6475099

22. (3R)-3-Hydroxypalmitoyl-[acyl-carrier-protein] hydro-lyase, EC 2.3.1.86
   R-3-hydroxypalmitoyl-acyl-carrierprotein- ⇌ H2O + (2E)-Hexadecenoyl-[acp]  (cytosol)

23. Hexadecanoyl-[acyl-carrier protein]:malonyl-CoA C-acyltransferase(decarboxylating, oxoacyl- and enoyl-reducing), EC 1.3.1.9
   H+ + NADH + (2E)-Hexadecenoyl-[acp] → NAD + hexadecanoyl-acp  (cytosol)
   Genes: NC_019729_1_6474350_6475123

24. Hexadecanoyl-[acyl-carrier protein:malonyl-CoA C-acyltransferase(decarboxylating, oxoacyl- and enoyl-reducing and thioester-hydrolysing), EC 1.3.1.39, 1.3.1.10
   H+ + NADPH + (2E)-Hexadecenoyl-[acp] → NADP + hexadecanoyl-acp  (cytosol)
   Genes: NC_019729_1_6474341_6475099

25. trans hexadecenoyl-[acp] reductase, EC 1.3.1.9
   H+ + NADH + (2E)-Hexadecenoyl-[acp] → NAD + Palmitoyl-ACP  (cytosol)
   Genes: NC_019729_1_6474350_6475123

26. trans hexadecenoyl-[acp] reductase (NADPH, B-specific), EC 1.3.1.39, 1.3.1.10
   H+ + NADPH + (2E)-Hexadecenoyl-[acp] ⇌ NADP + Palmitoyl-ACP  (cytosol)
   Genes: NC_019729_1_6474341_6475099

27. (3R)-3-Hydroxybutanoyl-[acyl-carrier-protein] hydro-lyase, EC 2.3.1.86
   (R)-3-Hydroxyoctanoyl-[acyl-carrier protein] → H2O + (2E)-Octenoyl-[acp]  (cytosol)

28. Octanoyl-[acyl-carrier protein]:malonyl-CoA C-acyltransferase(decarboxylating, oxoacyl- and enoyl-reducing), EC 1.3.1.9
   H+ + NADH + (2E)-Octenoyl-[acp] → NAD + Octanoyl-ACP  (cytosol)
   Genes: NC_019729_1_6474350_6475123

29. Octanoyl-[acyl-carrier protein]:malonyl-[acyl-carrier-protein] C-acyltransferase (decarboxylating), EC 2.3.1.179, 2.3.1.41
   H+ + Octanoyl-ACP + Malonyl-acyl-carrierprotein- → CO2 + 3-oxodecanoyl-acp + ACP  (cytosol)
   Genes: NC_019729_1_1586408_1585446 or NC_019729_1_2585657_2584425

30. (3R)-3-Hydroxydecanoyl-[acyl-carrier-protein]:NADP+ oxidoreductase, EC 1.1.1.100
   H+ + NADPH + 3-oxodecanoyl-acp → NADP + (R)-3-Hydroxydecanoyl-[acyl-carrier protein]  (cytosol)
   Genes: NC_019729_1_5991092_5991823

31. (3R)-3-Hydroxybutanoyl-[acyl-carrier-protein] hydro-lyase, EC 2.3.1.86
   (R)-3-Hydroxydecanoyl-[acyl-carrier protein] ⇌ H2O + (2E)-Decenoyl-[acp]  (cytosol)

32. Decanoyl-[acyl-carrier protein]:malonyl-CoA C-acyltransferase(decarboxylating, oxoacyl- and enoyl-reducing), EC 1.3.1.9
   H+ + NADH + (2E)-Decenoyl-[acp] → NAD + Decanoyl-ACP  (cytosol)
   Genes: NC_019729_1_6474350_6475123

33. Decanoyl-[acyl-carrier protein]:malonyl-[acyl-carrier-protein] C-acyltransferase (decarboxylating), EC 2.3.1.179, 2.3.1.41
   H+ + Decanoyl-ACP + Malonyl-acyl-carrierprotein- → CO2 + 3-oxododecanoyl-acp + ACP  (cytosol)
   Genes: NC_019729_1_1586408_1585446 or NC_019729_1_2585657_2584425

34. (3R)-3-Hydroxydodecanoyl-[acyl-carrier-protein]:NADP+ oxidoreductase, EC 1.1.1.100
   NADP + D-3-Hydroxydodecanoyl-[acp] ⇌ H+ + NADPH + 3-oxododecanoyl-acp  (cytosol)
   Genes: NC_019729_1_5991092_5991823

35. fatty-acyl-ACP hydrolase, EC 3.1.2.14
   H2O + Decanoyl-ACP → H+ + ACP + Decanoate  (cytosol)

36. Decanoyl-[acyl-carrier protein]:malonyl-CoA C-acyltransferase(decarboxylating, oxoacyl- and enoyl-reducing and thioester-hydrolysing), EC 1.3.1.39, 1.3.1.10
   H+ + NADPH + (2E)-Decenoyl-[acp] → NADP + Decanoyl-ACP  (cytosol)
   Genes: NC_019729_1_6474341_6475099

37. fatty-acyl-ACP hydrolase, EC 3.1.2.14
   H2O + Octanoyl-ACP → H+ + ACP + octanoate  (cytosol)

38. Octanoyl-[acyl-carrier protein]:malonyl-CoA C-acyltransferase(decarboxylating, oxoacyl- and enoyl-reducing and thioester-hydrolysing), EC 1.3.1.39, 1.3.1.10
   H+ + NADPH + (2E)-Octenoyl-[acp] → NADP + Octanoyl-ACP  (cytosol)
   Genes: NC_019729_1_6474341_6475099

39. (3R)-3-Hydroxypalmitoyl-[acyl-carrier-protein] hydro-lyase, EC 2.3.1.86
   HMA ⇌ H2O + (2E)-Tetradecenoyl-[acp]  (cytosol)

40. Tetradecanoyl-[acyl-carrier protein]:malonyl-CoA C-acyltransferase(decarboxylating, oxoacyl- and enoyl-reducing), EC 1.3.1.9
   H+ + NADH + (2E)-Tetradecenoyl-[acp] → NAD + Myristoyl-ACP  (cytosol)
   Genes: NC_019729_1_6474350_6475123

41. Tetradecanoyl-[acyl-carrier protein]:malonyl-[acyl-carrier-protein] C-acyltransferase (decarboxylating), EC 2.3.1.179, 2.3.1.41
   H+ + Myristoyl-ACP + Malonyl-acyl-carrierprotein- → CO2 + 3-oxohexadecanoyl-acp + ACP  (cytosol)
   Genes: NC_019729_1_1586408_1585446 or NC_019729_1_2585657_2584425

42. (3R)-3-Hydroxypalmitoyl-[acyl-carrier-protein]:NADP+ oxidoreductase, EC 1.1.1.100
   NADP + R-3-hydroxypalmitoyl-acyl-carrierprotein- ⇌ H+ + NADPH + 3-oxohexadecanoyl-acp  (cytosol)
   Genes: NC_019729_1_5991092_5991823

43. fatty-acyl-ACP hydrolase, EC 3.1.2.14
   H2O + Myristoyl-ACP → H+ + ACP + Myristic acid  (cytosol)

44. Tetradecanoyl-[acyl-carrier protein]:malonyl-CoA C-acyltransferase(decarboxylating, oxoacyl- and enoyl-reducing and thioester-hydrolysing), EC 1.3.1.39, 1.3.1.10
   H+ + NADPH + (2E)-Tetradecenoyl-[acp] → NADP + Myristoyl-ACP  (cytosol)
   Genes: NC_019729_1_6474341_6475099

45. (3R)-3-Hydroxybutanoyl-[acyl-carrier protein]:NADP+ oxidoreductase, EC 1.1.1.100
   NADP + (R)-3-Hydroxybutanoyl-[acyl-carrier protein] ⇌ H+ + NADPH + Acetoacetyl-ACP  (cytosol)
   Genes: NC_019729_1_5991092_5991823

46. Acyl-[acyl-carrier-protein]:malonyl-[acyl-carrier-protein] C-acyltransferase (decarboxylating), EC 2.3.1.179, 2.3.1.41
   H+ + Malonyl-acyl-carrierprotein- + Acetyl-ACP → CO2 + Acetoacetyl-ACP + ACP  (cytosol)
   Genes: NC_019729_1_1586408_1585446 or NC_019729_1_2585657_2584425

47. Dodecanoyl-[acyl-carrier protein]: malonyl-CoA C-acyltransferase(decarboxylating, oxoacyl- and enoyl-reducing and thioester-hydrolysing), EC 1.3.1.39, 1.3.1.10
   H+ + NADPH + (2E)-Dodecenoyl-[acp] → NADP + Dodecanoyl-ACP  (cytosol)
   Genes: NC_019729_1_6474341_6475099

48. acyl-[acyl-carrier-protein]:NAD+ oxidoreductase, EC 1.3.1.9
   H+ + NADH + trans-2,3-Dehydroacyl-[acyl-carrier protein] → NAD + Acyl-[acyl-carrier protein]  (cytosol)
   Genes: NC_019729_1_6474350_6475123

49. Acyl-[acyl-carrier protein]:NADP+ oxidoreductase (A-specific), EC 1.3.1.39, 1.3.1.10
   H+ + NADPH + trans-2,3-Dehydroacyl-[acyl-carrier protein] → NADP + Acyl-[acyl-carrier protein]  (cytosol)
   Genes: NC_019729_1_6474341_6475099

50. (3R)-3-Hydroxypalmitoyl-[acyl-carrier protein] hydro-lyase, EC 4.2.1.59, 4.2.1.58, 4.2.1.60, 4.2.1.61
   R-3-hydroxypalmitoyl-acyl-carrierprotein- ⇌ H2O + 2-Hexadecenoyl-[acyl-carrier protein]  (cytosol)

51. rxn07579, EC 1.3.1.9
   H+ + NADH + (2E)-Octadecenoyl-[acp] → NAD + Stearoyl-[acyl-carrier protein]  (cytosol)
   Genes: NC_019729_1_6474350_6475123

52. RXN-9548, EC 3.1.2.14
   H2O + Stearoyl-[acyl-carrier protein] → H+ + ACP + ocdca  (cytosol)

53. 3-oxoacyl-[acyl-carrier-protein] reductase (n-C12:1), EC 1.1.1.100
   H+ + NADPH + 3-oxo-cis-dodec-5-enoyl-[acyl-carrier protein] ⇌ NADP + (R)-3-hydroxy-cis-dodec-5-enoyl-[acyl-carrier protein]  (cytosol)
   Genes: NC_019729_1_5991092_5991823

54. 3-hydroxyacyl-[acyl-carrier-protein] dehydratase (n-C12:1), EC 4.2.1.59, 4.2.1.58, 4.2.1.60, 4.2.1.61
   (R)-3-hydroxy-cis-dodec-5-enoyl-[acyl-carrier protein] → H2O + trans-3-cis-5-dodecenoyl-[acyl-carrier protein]  (cytosol)

55. enoyl-[acyl-carrier-protein] reductase (NADH) (n-C12:1), EC 1.3.1.9
   H+ + NADH + trans-3-cis-5-dodecenoyl-[acyl-carrier protein] ⇌ NAD + cis-dodec-5-enoyl-[acyl-carrier protein]  (cytosol)
   Genes: NC_019729_1_6474350_6475123

56. enoyl-[acyl-carrier-protein] reductase (NADPH) (n-C12:1), EC 1.3.1.39, 1.3.1.10
   H+ + NADPH + trans-3-cis-5-dodecenoyl-[acyl-carrier protein] ⇌ NADP + cis-dodec-5-enoyl-[acyl-carrier protein]  (cytosol)
   Genes: NC_019729_1_6474341_6475099

57. 3-oxoacyl-[acyl-carrier-protein] reductase (n-C14:1), EC 1.1.1.100
   H+ + NADPH + 3-oxo-cis-myristol-7-eoyl-[acyl-carrier protein] ⇌ NADP + (R)-3-hydroxy-cis-myristol-7-eoyl-[acyl-carrier protein]  (cytosol)
   Genes: NC_019729_1_5991092_5991823

58. 3-hydroxyacyl-[acyl-carrier-protein] dehydratase (n-C14:1), EC 4.2.1.59, 4.2.1.58, 4.2.1.60, 4.2.1.61
   (R)-3-hydroxy-cis-myristol-7-eoyl-[acyl-carrier protein] → H2O + trans-3-cis-7-myristoleoyl-[acyl-carrier protein]  (cytosol)

59. enoyl-[acyl-carrier-protein] reductase (NADH) (n-C14:1), EC 1.3.1.9
   H+ + NADH + trans-3-cis-7-myristoleoyl-[acyl-carrier protein] ⇌ NAD + Tetradecenoyl-ACP  (cytosol)
   Genes: NC_019729_1_6474350_6475123

60. enoyl-[acyl-carrier-protein] reductase (NADPH) (n-C14:1), EC 1.3.1.39, 1.3.1.10
   H+ + NADPH + trans-3-cis-7-myristoleoyl-[acyl-carrier protein] ⇌ NADP + Tetradecenoyl-ACP  (cytosol)
   Genes: NC_019729_1_6474341_6475099

61. 3-oxoacyl-[acyl-carrier-protein] reductase (n-C16:1), EC 1.1.1.100
   H+ + NADPH + 3-oxo-cis-palm-9-eoyl-[acyl-carrier protein] ⇌ NADP + (R)-3-hydroxy-cis-palm-9-eoyl-[acyl-carrier protein]  (cytosol)
   Genes: NC_019729_1_5991092_5991823

62. 3-hydroxyacyl-[acyl-carrier-protein] dehydratase (n-C16:1), EC 4.2.1.59, 4.2.1.58, 4.2.1.60, 4.2.1.61
   (R)-3-hydroxy-cis-palm-9-eoyl-[acyl-carrier protein] → H2O + trans-3-cis-9-palmitoleoyl-[acyl-carrier protein]  (cytosol)

63. enoyl-[acyl-carrier-protein] reductase (NADH) (n-C16:1), EC 1.3.1.9
   H+ + NADH + trans-3-cis-9-palmitoleoyl-[acyl-carrier protein] ⇌ NAD + Hexadecenoyl-ACP  (cytosol)
   Genes: NC_019729_1_6474350_6475123

64. enoyl-[acyl-carrier-protein] reductase (NADPH) (n-C16:1), EC 1.3.1.39, 1.3.1.10
   H+ + NADPH + trans-3-cis-9-palmitoleoyl-[acyl-carrier protein] ⇌ NADP + Hexadecenoyl-ACP  (cytosol)
   Genes: NC_019729_1_6474341_6475099

65. 3-oxoacyl-[acyl-carrier-protein] reductase (n-C18:0), EC 1.1.1.100
   H+ + NADPH + 3-Oxooctadecanoyl-[acyl-carrier protein] ⇌ NADP + R-3-Hydroxyoctadecanoyl-acyl-carrierprotein-  (cytosol)
   Genes: NC_019729_1_5991092_5991823

66. 3-hydroxyacyl-[acyl-carrier-protein] dehydratase (n-C18:0), EC 4.2.1.59, 4.2.1.58, 4.2.1.60, 4.2.1.61
   R-3-Hydroxyoctadecanoyl-acyl-carrierprotein- → H2O + trans-octadec-2-enoyl-[acyl-carrier protein]  (cytosol)

67. 3-oxoacyl-[acyl-carrier-protein] reductase (n-C18:1), EC 1.1.1.100
   H+ + NADPH + 3-oxo-cis-vacc-11-enoyl-[acyl-carrier protein] ⇌ NADP + (R)-3-hydroxy-cis-vacc-11-enoyl-[acyl-carrier protein]  (cytosol)
   Genes: NC_019729_1_5991092_5991823

68. 3-hydroxyacyl-[acyl-carrier-protein] dehydratase (n-C18:1), EC 4.2.1.59, 4.2.1.58, 4.2.1.60, 4.2.1.61
   (R)-3-hydroxy-cis-vacc-11-enoyl-[acyl-carrier protein] → H2O + trans-3-cis-11-vacceoyl-[acyl-carrier protein]  (cytosol)

69. enoyl-[acyl-carrier-protein] reductase (NADH) (n-C18:1), EC 1.3.1.9
   H+ + NADH + trans-3-cis-11-vacceoyl-[acyl-carrier protein] ⇌ NAD + Octadecenoyl-ACP  (cytosol)
   Genes: NC_019729_1_6474350_6475123

70. enoyl-[acyl-carrier-protein] reductase (NADPH) (n-C18:1), EC 1.3.1.39, 1.3.1.10
   H+ + NADPH + trans-3-cis-11-vacceoyl-[acyl-carrier protein] ⇌ NADP + Octadecenoyl-ACP  (cytosol)
   Genes: NC_019729_1_6474341_6475099

71. fatty-acyl-ACP hydrolase, EC 3.1.2.14
   H2O + Octadecanoyl-ACP → H+ + ACP + ocdca  (cytosol)

Genes: NC_019729_1_4622388_4621483, NC_019729_1_2086863_2087807, NC_019729_1_6474350_6475123, NC_019729_1_5991092_5991823, NC_019729_1_1586408_1585446, NC_019729_1_2585657_2584425, NC_019729_1_6474341_6475099, NC_019729_1_3265960_3268197, NC_019729_1_4676274_4674046, NC_019763_1_259536_257080

Subsystem: anteiso-branched-chain fatty acid biosynthesis